model with BCC7051 biomass (nachonase/corOryzae): Pyrimidine metabolism
Organism: an organism or community that the file does not name
46 reactions and 33 genes.

1. (S)-dihydroorotate amidohydrolase
   (s)-dihydroorotate + h2o ⇌ n-carbamoyl-l-aspartate  (cytosol)
   Genes: OAory_01004990
   Note: Included by getModelFromHomology

2. (S)-dihydroorotate:oxygen oxidoreductase, EC 1.3.3.1
   (s)-dihydroorotate + o2 ⇌ h2o2 + orotate  (mitochondria)
   Genes: OAory_01033660
   Note: Included by getModelFromHomology

3. ATP:UMP phosphotransferase, EC 2.7.4.14, 2.7.4.22
   adp + udp ⇌ atp + ump  (cytosol)
   Genes: OAory_01031450
   Note: Included by getModelFromHomology

4. GTP:uridine 5'-phosphotransferase, EC 2.7.1.48
   gdp + ump ⇌ gtp + uridine  (cytosol)
   Genes: OAory_01109180
   Note: Included by getModelFromHomology

5. ATP:uridine 5'-phosphotransferase, EC 2.7.1.48
   atp + uridine → adp + ump  (cytosol)
   Genes: OAory_01109180
   Note: Included by getModelFromHomology

6. uridine 5'-monophosphate phosphohydrolase
   h2o + ump → phosphate + uridine  (cytosol)
   Genes: OAory_01035360 or OAory_01047480
   Note: Included by getModelFromHomology

7. uridine ribohydrolase, EC 3.2.2.3
   h2o + uridine → d-ribose + uracil  (cytosol)
   Genes: OAory_01050390
   Note: Included by getModelFromHomology

8. UMP:diphosphate phospho-alpha-D-ribosyltransferase, EC 2.4.2.9
   5-phospho-alpha-d-ribose 1-diphosphate + uracil → diphosphate + ump  (cytosol)
   Genes: OAory_01047890 or OAory_01084470
   Note: Included by getModelFromHomology

9. UMP:diphosphate phospho-alpha-D-ribosyltransferase
   diphosphate + ump → 5-phospho-alpha-d-ribose 1-diphosphate + uracil  (cytosol)
   Genes: OAory_01047890 or OAory_01084470
   Note: Included by getModelFromHomology

10. orotidine-5'-phosphate:diphosphate-phospho-alpha-D-ribosyl-transferase, EC 2.4.2.10
   5-phospho-alpha-d-ribose 1-diphosphate + orotate ⇌ orotidine 5'-phosphate + diphosphate  (cytosol)
   Genes: OAory_01033800
   Note: Included by getModelFromHomology

11. orotidine-5'-phosphate carboxy-lyase (UMP-forming), EC 4.1.1.23
   orotidine 5'-phosphate → co2 + ump  (cytosol)
   Genes: OAory_01094400
   Note: additional rxns from iPC1469 model

12. Pseudouridylate synthase, EC 4.2.1.70
   uracil + d-ribose 5-phosphate ⇌ pseudouridine 5'-phosphate  (cytosol)
   Genes: OAory_01048070 or OAory_01069280 or OAory_01094300
   Note: Included by getModelFromHomology

13. UTP:L-glutamine amido-ligase (ADP-forming)
   atp + l-glutamine + h2o + utp → adp + ctp + l-glutamate + phosphate  (cytosol)
   Genes: OAory_01033160
   Note: Included by getModelFromHomology

14. ribonucleoside-triphosphate reductase
   ctp + thioredoxin dithiol → dctp + h2o + thioredoxin disulfide  (cytosol)
   Genes: OAory_01069230
   Note: Included by getModelFromHomology

15. ATP:dCDP phosphotransferase
   adp + dctp ⇌ atp + dcdp  (cytosol)
   Genes: OAory_01082240
   Note: additional rxns from iPC1469 model

16. ATP:dCMP phosphotransferase, EC 2.7.4.14
   adp + dcdp ⇌ atp + dcmp  (cytosol)
   Genes: OAory_01031450
   Note: Included by getModelFromHomology

17. 2'-deoxycytidine 5'-monophosphate phosphohydrolase
   dcmp + h2o → deoxycytidine + phosphate  (cytosol)
   Genes: OAory_01035360 or OAory_01047480
   Note: Included by getModelFromHomology

18. NADPH:oxidized-thioredoxin oxidoreductase, EC 1.8.1.9
   nadph + thioredoxin disulfide → nadp(+) + thioredoxin dithiol  (cytosol)
   Genes: OAory_01051260
   Note: Included by getModelFromHomology

19. 3-hydroxypropionate:NADP+ oxidoreductase
   3-hydroxypropanoate + nadp(+) → nadph + 3-oxopropanoate  (cytosol)
   Genes: OAory_01032260 or OAory_01072310
   Note: Included by getModelFromHomology

20. ribonucleoside-triphosphate reductase
   atp + thioredoxin dithiol → datp + h2o + thioredoxin disulfide  (cytosol)
   Genes: OAory_01069230
   Note: Included by getModelFromHomology

21. ribonucleoside-triphosphate reductase
   gtp + thioredoxin dithiol → dgtp + h2o + thioredoxin disulfide  (cytosol)
   Genes: OAory_01069230
   Note: Included by getModelFromHomology

22. ribonucleoside-triphosphate reductase
   utp + thioredoxin dithiol → dutp + h2o + thioredoxin disulfide  (cytosol)
   Genes: OAory_01069230
   Note: Included by getModelFromHomology

23. ATP:dUDP phosphotransferase
   adp + dutp ⇌ atp + dudp  (cytosol)
   Genes: OAory_01082240
   Note: additional rxns from iPC1469 model

24. dUTP nucleotidohydrolase
   dutp + h2o → dump + diphosphate  (cytosol)
   Genes: OAory_01007340
   Note: additional rxns from iPC1469 model

25. 5,10-methylenetetrahydrofolate:dUMP C-methyltransferase, EC 2.1.1.45
   dump + 5,10-methylenetetrahydrofolate → dtmp + dihydrofolate  (cytosol)
   Genes: OAory_01022350
   Note: Included by getModelFromHomology

26. thymidylate 5'-phosphohydrolase
   dtmp + h2o → phosphate + thymidine  (cytosol)
   Genes: OAory_01035360 or OAory_01047480
   Note: Included by getModelFromHomology

27. ATP:dTMP phosphotransferase, EC 2.7.4.9
   adp + dtdp ⇌ atp + dtmp  (cytosol)
   Genes: OAory_01082280
   Note: Included by getModelFromHomology

28. 2'-deoxyuridine 5'-monophosphate phosphohydrolase
   dump + h2o → deoxyuridine + phosphate  (cytosol)
   Genes: OAory_01035360 or OAory_01047480
   Note: Included by getModelFromHomology

29. ATP:CDP phosphotransferase
   adp + ctp ⇌ atp + cdp  (cytosol)
   Genes: OAory_01082240
   Note: additional rxns from iPC1469 model

30. uridylate kinase, EC 2.7.4.14
   adp + cdp ⇌ atp + cmp  (cytosol)
   Genes: OAory_01031450
   Note: Included by getModelFromHomology

31. UTP:ammonia ligase (ADP-forming), EC 6.3.4.2
   atp + nh3 + utp → adp + ctp + phosphate  (cytosol)
   Genes: OAory_01033160
   Note: Included by getModelFromHomology

32. hydrogen-carbonate:L-glutamine amido-ligase (ADP-forming, carbamate-phosphorylating)
   2 atp + co2 + l-glutamine + 2 h2o → 2 adp + carbamoyl phosphate + l-glutamate + phosphate  (cytosol)
   Genes: OAory_01016140 or OAory_01026660 or (OAory_01026660 and OAory_01016140) or OAory_01092600 or (OAory_01092600 and OAory_01026660)
   Note: Included by getModelFromHomology

33. carbamoyl-phosphate:L-aspartate carbamoyltransferase, EC 2.1.3.2
   l-aspartate + carbamoyl phosphate → n-carbamoyl-l-aspartate + phosphate  (cytosol)
   Genes: OAory_01016140 or OAory_01026660 or (OAory_01026660 and OAory_01016140) or OAory_01092600 or (OAory_01092600 and OAory_01016140) or (OAory_01092600 and OAory_01026660)
   Note: Included by getModelFromHomology

34. hydrogen-carbonate:L-glutamine amido-ligase (ADP-forming, carbamate-phosphorylating)
   2 atp + co2 + l-glutamine + 2 h2o → 2 adp + carbamoyl phosphate + l-glutamate + phosphate  (mitochondria)
   Genes: OAory_01016140 or OAory_01026660 or (OAory_01026660 and OAory_01016140) or OAory_01092600 or (OAory_01092600 and OAory_01026660)
   Note: Included by getModelFromHomology

35. cytidine-5'-monophosphate phosphohydrolase
   cmp + h2o → cytidine + phosphate  (cytosol)
   Genes: OAory_01035360 or OAory_01047480
   Note: Included by getModelFromHomology

36. GTP:cytidine 5'-phosphotransferase, EC 2.7.1.48
   cytidine + gtp → cmp + gdp  (cytosol)
   Genes: OAory_01109180
   Note: Included by getModelFromHomology

37. UDP phosphohydrolase, EC 3.6.1.6
   h2o + udp → phosphate + ump  (cytosol)
   Genes: OAory_01032000 or OAory_01105740
   Note: Included by getModelFromHomology

38. dihydroorotate dehydrogenase
   (s)-dihydroorotate [cytosol] + ubiquinone [mitochondria] → ubiquinol [mitochondria] + orotate [cytosol]
   Genes: OAory_01033660
   Note: Included by getModelFromHomology

39. Queuine tRNA-ribosyltransferase, EC 2.1.1.45
   dump + 5,10-methylenetetrahydrofolate → dtmp + dihydrofolate  (mitochondria)
   Genes: OAory_01022360
   Note: Included by getModelFromHomology

40. ATP:pseudouridine 5'-phosphotransferase
   atp + pseudouridine → adp + pseudouridine 5'-phosphate  (cytosol)
   Genes: OAory_01108730 or OAory_01108830
   Note: Included by getModelFromHomology

41. Dihydroorotate oxidase
   (s)-dihydroorotate + o2 → h2o2 + orotate  (cytosol)
   Genes: OAory_01030030 or OAory_01075130
   Note: Included by getModelFromHomology

42. ATP:UDP phosphotransferase
   adp + utp ⇌ atp + udp  (cytosol)
   Genes: OAory_01082240
   Note: additional rxns from iPC1469 model

43. nucleoside diphosphate kinase
   adp + dttp ⇌ atp + dtdp  (cytosol)
   Genes: OAory_01082240
   Note: additional rxns from iPC1469 model

44. Cytosine deaminase, EC 3.5.4.1
   h2o + cytosine → nh3 + uracil  (cytosol)
   Genes: OAory_01047890
   Note: additional rxns from iPC1469 model

45. Thioredoxin reductase, EC 1.8.1.9
   nadph + thioredoxin disulfide → nadp(+) + thioredoxin dithiol  (mitochondria)
   Genes: OAory_01051260
   Note: Included by getModelFromHomology

46. CTP synthase, EC 6.3.4.2
   atp + l-glutamine + utp → adp + ctp + l-glutamate + phosphate  (cytosol)
   Genes: OAory_01033160
   Note: Included by getModelFromHomology